Glycolysis / Gluconeogenesis in Gardnerella vaginalis
Subsystem of 2702.108 (emmamglass/bacterialvaginosis_interactions), a genome-scale metabolic model of Gardnerella vaginalis. It holds 15 reactions and 20 genes.
The model file names no subsystems; reactions are grouped by the subsystem or pathway that their identifiers have in BiGG, VMH, KEGG or MetaCyc, so a group may be only a fragment of its pathway.
The model names genes by KEGG entries, such as gva:HMPREF0424_0114. These are probably homologs, not this organism's own genes.

1. 1,6-Diphosphofructose aldolase (rxn38097_c), EC 4.1.2.13
   1,6-di-O-phosphonato-beta-D-fructofuranose ⇌ Glycerone-phosphate + Glyceraldehyde3-phosphate  (cytosol)
   Genes: gva:HMPREF0424_0114

2. Triosephosphate Isomerase (rxn33035_c), EC 5.3.1.1
   Glyceraldehyde3-phosphate ⇌ Glycerone-phosphate  (cytosol)
   Genes: tgy:X802_05030 or gva:HMPREF0424_0907

3. 3-phosphoglyceraldehyde dehydrogenase (rxn38113_c), EC 1.2.1.12, 1.2.1.59
   NAD + Phosphate + Glyceraldehyde3-phosphate ⇌ NADH + H+ + 1,3-Bisphospho-D-glycerate  (cytosol)
   Genes: gva:HMPREF0424_0471

4. 3-PGK (rxn38257_c), EC 2.7.2.3
   3-Phosphoglycerate + ATP ⇌ 1,3-Bisphospho-D-glycerate + ADP  (cytosol)
   Genes: gva:HMPREF0424_0908 or dsd:GD606_04755

5. Phosphoglucomutase (rxn33867_c), EC 5.4.2.2, 5.4.2.5
   Glucose-1-phosphate ⇌ D-glucose-6-phosphate  (cytosol)
   Genes: gva:HMPREF0424_0298 or stur:STURON_00823

6. Glucose-6-Phosphate Isomerase (rxn34220_c), EC 5.1.3.15, 5.3.1.9
   D-glucose-6-phosphate ⇌ beta-D-Glucose 6-phosphate  (cytosol)
   Genes: gva:HMPREF0424_0343 or sniv:SFSGTM_15350

7. Glucose-6-Phosphate Isomerase (rxn33486_c), EC 5.3.1.9
   beta-D-Glucose 6-phosphate ⇌ D-fructose-6-phosphate  (cytosol)
   Genes: gva:HMPREF0424_0343 or sniv:SFSGTM_15350

8. RXN-6182 (rxn38399_c), EC 5.3.1.9
   6-O-phosphonato-alpha-D-glucopyranose ⇌ 6-O-phosphonato-beta-D-fructofuranose  (cytosol)
   Genes: gva:HMPREF0424_0343 or sniv:SFSGTM_15350

9. Alpha-D-Glucose-1-Phosphate Phosphohydrolase (rxn15095_c), EC 3.1.3.10
   H2O + Glucose-1-phosphate → Phosphate + ALPHA-D-GLUCOSE  (cytosol)
   Genes: gvh:HMPREF9231_1023

10. 2-Phospho-D-glycerate 2,3-phosphomutase (rxn35234_c), EC 5.4.2.1, 5.4.2.11, 5.4.2.12
   3-Phosphoglycerate ⇌ 2-Phospho-D-glycerate  (cytosol)
   Genes: bcho:BcFMB_06125 or gvg:HMPREF0421_20538 or mib:UY43_C0001G0586 or bths:CNY62_11350

11. 14-3-2-protein (rxn37953_c), EC 4.2.1.11
   2-Phospho-D-glycerate ⇌ H2O + Phosphoenolpyruvate  (cytosol)
   Genes: gva:HMPREF0424_0662

12. ATP:pyruvate 2-O-phosphotransferase (rxn35242_c), EC 2.7.1.40
   ADP + Phosphoenolpyruvate + H+ ⇌ ATP + Pyruvate  (cytosol)
   Genes: gva:HMPREF0424_0607

13. pyruvate dehydrogenase E1 component alpha subunit (rxn31361_c), EC 1.2.4.1, 2.2.1.6, 4.1.1.1
   Pyruvate + TPP + H+ → CO2 + 2-Hydroxyethyl-ThPP  (cytosol)
   Genes: gva:HMPREF0424_1043

14. (S)-Lactate:NAD+ oxidoreductase (rxn34240_c), EC 1.1.1.27
   L-Lactate + NAD ⇌ NADH + Pyruvate + H+  (cytosol)
   Genes: gva:HMPREF0424_0663

15. ALCOHOL-DEHYDROG-RXN (rxn38034_c), EC 1.1.1.1, 1.1.1.71
   Ethanol + NAD ⇌ NADH + H+ + Acetaldehyde  (cytosol)
   Genes: gva:HMPREF0424_0254